A KEGG organism pathway
Organism: Acinetobacter sp. 2019-01-05 (Prokaryotes > Bacteria > other Gammaproteobacteria > Acinetobacter)
Projected from a reference pathway through KEGG orthologs, so not all of it need apply to this organism.
Only part of this genome's gene assignments is listed here.

Reactions:
5-Carboxy-2-pentenoyl-CoA => (3S)-3-Hydroxyadipyl-CoA. 5-Carboxy-2-pentenoyl-CoA + H2O <=> (3S)-3-Hydroxyadipyl-CoA (R06942, EC 4.2.1.17). Catalysed by 3-hydroxyacyl-CoA dehydrogenase / enoyl-CoA hydratase / 3-hydroxybutyryl-CoA epimerase / enoyl-CoA isomerase: fadB (SC192_16920).
(3S)-3-Hydroxyadipyl-CoA => 3-Oxoadipyl-CoA. (3S)-3-Hydroxyadipyl-CoA + NAD+ <=> 3-Oxoadipyl-CoA + NADH + H+ (R06941, EC 1.1.1.35). Catalysed by 3-hydroxyacyl-CoA dehydrogenase / enoyl-CoA hydratase / 3-hydroxybutyryl-CoA epimerase / enoyl-CoA isomerase: fadB.

The pathway described above: Caprolactam degradation - Acinetobacter sp. 2019-01-05
KEGG pathway aczq00930
Class: Metabolism > Xenobiotics biodegradation and metabolism
